EMBL GEMs Prevotella albensis DSM 11370 JCM 12258: Pentose and glucuronate interconversions
Organism: Prevotella albensis DSM 11370 JCM 12258
3 reactions and 1 gene.
The model file names no subsystems; reactions are grouped by the subsystem or pathway that their identifiers have in BiGG, VMH, KEGG or MetaCyc, so a group may be only a fragment of its pathway.

- 2 H2O + Alpha-L-Arabinan (3 subunits) -> 3 L-Arabinose in the extracellular space. Alpha-N-arabinofuranosidase, encoded by WP_027452502.1.
- H+ [extracellular space] + Ribitol [extracellular space] -> H+ [cytosol] + Ribitol [cytosol]. Ribitol transport in via proton symporter, no gene assigned.
- NAD+ + Ribitol <-> H+ + NADH + D-Ribulose in the cytosol. Ribitol dehydrogenase (EC 1.1.1.56), no gene assigned.